Pentose phosphate pathway in an organism or community that the file does not name
Subsystem of bg11-EX_photon_e:706.676-6_a_sunrise_30Context_Model (extrevaro/e-merlin), a genome-scale metabolic model of an organism or community that the file does not name. It holds 12 reactions and 13 genes.
The model file names no subsystems; reactions are grouped by the subsystem or pathway that their identifiers have in BiGG, VMH, KEGG or MetaCyc, so a group may be only a fragment of its pathway.

- NADP+ + Beta D glucose 6 phosphate C6H11O9P => H+ + NADPH + 6-phospho-D-glucono-1,5-lactone in the cytosol. Beta-D-Glucose-6-phosphate NADP+ 1-oxoreductase (EC 1.1.1.363, 1.1.1.49), encoded by SGL_RS06375.
- H2O + 6-phospho-D-glucono-1,5-lactone => H+ + 6-Phospho-D-gluconate in the cytosol. 6-phosphogluconolactonase (EC 3.1.1.31), encoded by SGL_RS17560.
- NADP+ + 6-Phospho-D-gluconate => NADPH + CO2 + D-Ribulose 5-phosphate in the cytosol. Phosphogluconate dehydrogenase (EC 1.1.1.351, 1.1.1.44), encoded by SGL_RS12985.
- D-Ribulose 5-phosphate <=> D-Xylulose 5-phosphate in the cytosol. Ribulose 5-phosphate 3-epimerase (EC 5.1.3.1), encoded by SGL_RS09950.
- Alpha-D-Ribose 5-phosphate + D-Xylulose 5-phosphate <=> Glyceraldehyde 3-phosphate + Sedoheptulose 7-phosphate in the cytosol. Transketolase (EC 2.2.1.1), encoded by SGL_RS05660.
- Glyceraldehyde 3-phosphate + Sedoheptulose 7-phosphate <=> D-Erythrose 4-phosphate + D-Fructose 6-phosphate in the cytosol. Transaldolase (EC 2.2.1.2), encoded by SGL_RS03080.
- Sedoheptulose 1,7-bisphosphate <=> D-Erythrose 4-phosphate + Dihydroxyacetone phosphate in the cytosol. Sedoheptulose 1,7-bisphosphate D-glyceraldehyde-3-phosphate-lyase (EC 4.1.2, 4.1.2.13), encoded by SGL_RS11345 or SGL_RS13385.
- D-Erythrose 4-phosphate + D-Xylulose 5-phosphate <=> Glyceraldehyde 3-phosphate + D-Fructose 6-phosphate in the cytosol. Transketolase (EC 2.2.1.1), encoded by SGL_RS05660.
- ATP C10H12N5O13P3 + Sedoheptulose 7-phosphate => ADP C10H12N5O10P2 + H+ + Sedoheptulose 1,7-bisphosphate in the cytosol. Phosphofructokinase (s7p) (EC 2.7.1, 2.7.1.11), encoded by SGL_RS03255 or SGL_RS16400.
- H2O + Sedoheptulose 1,7-bisphosphate => Phosphate + Sedoheptulose 7-phosphate in the cytosol. Sedoheptulose-bisphosphatase (EC 3.1.3.11, 3.1.3.37), encoded by SGL_RS09170.
- Alpha-D-Ribose 5-phosphate <=> D-Ribulose 5-phosphate in the cytosol. Ribose-5-phosphate isomerase (EC 5.3.1.6), encoded by SGL_RS10960 or SGL_RS14580.
- D-Glucose 6-phosphate + NADP+ => H+ + NADPH + 6-phospho-D-glucono-1,5-lactone in the cytosol. Glucose 6-phosphate dehydrogenase (EC 1.1.1.363, 1.1.1.49), encoded by SGL_RS06375.

Genes: SGL_RS11345, SGL_RS13385, SGL_RS12985, SGL_RS06375, SGL_RS09950, SGL_RS03080, SGL_RS10960, SGL_RS14580, SGL_RS17560, SGL_RS05660, SGL_RS09170, SGL_RS03255, SGL_RS16400